One subsystem of EMBL GEMs Ruminococcus flavefaciens FD 1, a genome-scale metabolic model of Ruminococcus flavefaciens FD 1: 4 reactions and 3 genes.
The model file names no subsystems; reactions are grouped by the subsystem or pathway that their identifiers have in BiGG, VMH, KEGG or MetaCyc, so a group may be only a fragment of its pathway.

1. Xylanase (endo-acting) (extracellular)
   H2O + Xylan (12 backbone units, 3 glcur side chain) => Xylan (4 backbone units, 1 glcur side chain) + Xylan (8 backbone units, 2 glcur side chain)  (extracellular space)
   Genes: WP_009984269.1

2. Xylanase (endo-acting) (extracellular)
   H2O + Xylan (8 backbone units, 2 glcur side chain) => 2 Xylan (4 backbone units, 1 glcur side chain)  (extracellular space)
   Genes: WP_009984269.1

3. Exo-xylosidase
   2 H2O + Xylotriose <=> 3 D-Xylose  (cytosol)
   Genes: WP_009983302.1 or WP_009985714.1

4. Exo-xylosidase
   H2O + Xylobiose <=> 2 D-Xylose  (cytosol)
   Genes: WP_009983302.1 or WP_009985714.1

Genes: WP_009984269.1, WP_009983302.1, WP_009985714.1

Subsystem: Xylan Metabolism